Nucleotide salvage pathway in Escherichia coli O103H25 str NIPH 11060424
Subsystem of AGORA2 Escherichia coli O103H25 str NIPH 11060424, a genome-scale metabolic model of Escherichia coli O103H25 str NIPH 11060424, version 2.01. It holds 4 reactions and 6 genes.

- Adenine + 5-Phospho-alpha-D-ribose 1-diphosphate → AMP + Diphosphate in the cytosol. Adenine Phosphoribosyltransferase (EC 2.4.2.7, 2.4.2.8), encoded by WP_000127356.1 or M3E_RS0102240.
- Guanine + 5-Phospho-alpha-D-ribose 1-diphosphate → GMP + Diphosphate in the cytosol. Guanine Phosphoribosyltransferase (EC 2.4.2.22, 2.4.2.7, 2.4.2.8), encoded by M3E_RS0100580 or M3E_RS0101230.
- Hypoxanthine + 5-Phospho-alpha-D-ribose 1-diphosphate → IMP + Diphosphate in the cytosol. Hypoxanthine Phosphoribosyltransferase (Hypoxanthine) (EC 2.4.2.8), encoded by M3E_RS0100580.
- 5-Phospho-alpha-D-ribose 1-diphosphate + uracil → Diphosphate + UMP in the cytosol. uracil phosphoribosyltransferase (EC 2.4.2.9), encoded by (WP_001295473.1 or M3E_RS0113925) and unknown gene.